Nucleotide Salvage Pathway in an organism or community that the file does not name
Subsystem of SRR9219873.asm1 (Gibbons-Lab/2021_microbiome_course_data), a genome-scale metabolic model of an organism or community that the file does not name. It holds 150 reactions and 124 genes.
The model file names no subsystems; reactions are grouped by the subsystem or pathway that their identifiers have in BiGG, VMH, KEGG or MetaCyc, so a group may be only a fragment of its pathway.

reaction | equation | compartment | EC | gene rule | PMID
23PDE2pp: 2',3'-cyclic-nucleotide phosphodiesterase (UMP) (periplasm) | 2',3'-Cyclic UMP + H2O -> 3 UMP + H+ | periplasm | 3.1.4.16 | k141_21_11 | -
3NTD2pp: 3'-nucleotidase (UMP) (periplasm) | 3 UMP + H2O -> Phosphate + Uridine | periplasm | 3.1.3.6 | k141_134_113 or k141_21_11 | -
23PDE4pp: 2',3'-cyclic-nucleotide phosphodiesterase (CMP) (periplasm) | 2',3'-Cyclic CMP + H2O -> 3 CMP + H+ | periplasm | 3.1.4.16 | k141_21_11 | -
3NTD4pp: 3'-nucleotidase (CMP) (periplasm) | 3 CMP + H2O -> Cytidine + Phosphate | periplasm | 3.1.3.6 | k141_134_113 or k141_21_11 or k141_46_426 | -
23PDE7pp: 2',3'-cyclic-nucleotide phosphodiesterase (AMP) (periplasm) | 2',3'-Cyclic AMP + H2O -> 3 AMP + H+ | periplasm | 3.1.4.16 | k141_21_11 | -
3NTD7pp: 3'-nucleotidase (AMP) (periplasm) | 3 AMP + H2O -> Adenosine + Phosphate | periplasm | 3.1.3.6 | k141_134_113 or k141_21_11 or k141_46_426 | -
23PDE9pp: 2',3'-cyclic-nucleotide phosphodiesterase (GMP) (periplasm) | 2',3'-Cyclic GMP + H2O -> Guanosine 3 phosphate + H+ | periplasm | 3.1.4.16 | k141_21_11 | -
3NTD9pp: 3'-nucleotidase (GMP) (periplasm) | Guanosine 3 phosphate + H2O -> Guanosine + Phosphate | periplasm | 3.1.3.6 | k141_134_113 or k141_21_11 | -
ADK1: Adenylate kinase | AMP + ATP <-> 2 ADP | cytosol | 2.7.4.3 | k141_134_21 | -
ADK3: Adentylate kinase (GTP) | AMP + GTP <-> ADP + GDP | cytosol | 2.7.4.10, 2.7.4.4 | k141_134_21 | -
ADNCYC: Adenylate cyclase | ATP -> CAMP + Diphosphate | cytosol | 4.6.1.1 | k141_86_49 or k141_94_88 | -
PDE1: 3',5'-cyclic-nucleotide phosphodiesterase | CAMP + H2O -> AMP + H+ | cytosol | 3.1.4.17, 3.1.4.53 | k141_20_5 or k141_46_91 | -
AMPN: AMP nucleosidase | AMP + H2O -> Adenine + Alpha-D-Ribose 5-phosphate | cytosol | 3.2.2.4 | k141_26_70 | -
ADD: Adenine deaminase | Adenine + H2O + H+ -> Hypoxanthine + Ammonium | cytosol | 3.5.4.2 | k141_43_3 | -
HXAND: Hypoxanthine dehydrogenase | H2O + Hypoxanthine + NAD+ -> H+ + NADH + Xanthine | cytosol | 1.17.1.4 | k141_46_274 or k141_46_280 or k141_46_287 or k141_46_289 or (k141_46_275 and k141_46_287) or (k141_46_287 and k141_46_289) or (k141_46_288 and k141_46_289) or (k141_46_288 and k141_67_4) or (k141_46_287 and k141_46_288 and k141_46_289) | -
PUNP7: Purine-nucleoside phosphorylase (Xanthosine) | Phosphate + Xanthosine <-> Alpha-D-Ribose 1-phosphate + Xanthine | cytosol | 2.4.2.-, 2.4.2.1 | k141_101_155 | -
PUNP1: Purine-nucleoside phosphorylase (Adenosine) | Adenosine + Phosphate <-> Adenine + Alpha-D-Ribose 1-phosphate | cytosol | 2.4.2.1 | k141_101_155 | -
ADPT: Adenine phosphoribosyltransferase | Adenine + 5-Phospho-alpha-D-ribose 1-diphosphate -> AMP + Diphosphate | cytosol | 2.4.2.7, 2.4.2.8 | k141_101_297 or k141_134_26 | -
PUNP2: Purine-nucleoside phosphorylase (Deoxyadenosine) | Deoxyadenosine + Phosphate <-> 2-Deoxy-D-ribose 1-phosphate + Adenine | cytosol | 2.4.2.1 | k141_101_155 | -
DURIPP: Deoxyuridine phosphorylase | Deoxyuridine + Phosphate <-> 2-Deoxy-D-ribose 1-phosphate + Uracil | cytosol | 2.4.2.1, 2.4.2.2, 2.4.2.3, 2.4.2.4 | k141_101_153 or k141_101_155 or k141_86_18 | -
PUNP4: Purine-nucleoside phosphorylase (Deoxyguanosine) | Deoxyguanosine + Phosphate <-> 2-Deoxy-D-ribose 1-phosphate + Guanine | cytosol | 2.4.2.1, 2.4.2.4 | k141_101_155 | -
PUNP6: Purine-nucleoside phosphorylase (Deoxyinosine) | Deoxyinosine + Phosphate <-> 2-Deoxy-D-ribose 1-phosphate + Hypoxanthine | cytosol | 2.4.2.1, 2.4.2.4 | k141_101_155 | -
TMDPP: Thymidine phosphorylase | Phosphate + Thymidine <-> 2-Deoxy-D-ribose 1-phosphate + Thymine | cytosol | 2.4.2.2, 2.4.2.4 | k141_101_153 | -
HXPRT: Hypoxanthine phosphoribosyltransferase (Hypoxanthine) | Hypoxanthine + 5-Phospho-alpha-D-ribose 1-diphosphate -> IMP + Diphosphate | cytosol | 2.4.2.8 | k141_101_297 or k141_67_15 | -
NTD11: 5'-nucleotidase (IMP) | H2O + IMP -> Inosine + Phosphate | cytosol | 3.1.3.5, 3.1.3.99 | k141_134_15 or k141_24_140 or k141_46_426 or k141_73_75 | -
INSH: Inosine hydrolase | H2O + Inosine -> Hypoxanthine + D-Ribose | cytosol | 3.2.2.1, 3.2.2.2, 3.2.2.8 | k141_101_206 or k141_23_69 or k141_70_85 | -
PUNP5: Purine-nucleoside phosphorylase (Inosine) | Inosine + Phosphate <-> Hypoxanthine + Alpha-D-Ribose 1-phosphate | cytosol | 2.4.2.1, 2.4.2.15 | k141_101_155 | -
PUNP3: Purine-nucleoside phosphorylase (Guanosine) | Guanosine + Phosphate <-> Guanine + Alpha-D-Ribose 1-phosphate | cytosol | 2.4.2.1, 2.4.2.15 | k141_101_155 | -
GUAD: Guanine deaminase | Guanine + H2O + H+ -> Ammonium + Xanthine | cytosol | 3.5.4.3 | k141_116_297 or k141_46_272 | -
XAND: Xanthine dehydrogenase | H2O + NAD+ + Xanthine -> H+ + NADH + Urate | cytosol | 1.17.1.4 | k141_46_274 or k141_46_280 or k141_46_287 or k141_67_2 or (k141_46_275 and k141_46_287) or (k141_46_287 and k141_46_289) or (k141_46_288 and k141_46_289) or (k141_46_288 and k141_67_4) or (k141_46_287 and k141_46_288 and k141_46_289) | -
XPPT: Xanthine phosphoribosyltransferase | 5-Phospho-alpha-D-ribose 1-diphosphate + Xanthine -> Diphosphate + Xanthosine 5'-phosphate | cytosol | 2.4.2.22, 2.4.2.8 | k141_101_297 or k141_67_15 | -
NTD10: 5'-nucleotidase (XMP) | H2O + Xanthosine 5'-phosphate -> Phosphate + Xanthosine | cytosol | 3.1.3.5 | k141_134_15 or k141_21_11 or k141_46_426 or k141_73_75 | -
XTSNH: Xanthosine hydrolase | H2O + Xanthosine -> D-Ribose + Xanthine | cytosol | 3.2.2.1 | k141_101_206 or k141_23_69 or k141_70_85 | -
GUAPRT: Guanine phosphoribosyltransferase | Guanine + 5-Phospho-alpha-D-ribose 1-diphosphate -> GMP + Diphosphate | cytosol | 2.4.2.22, 2.4.2.7, 2.4.2.8 | k141_101_297 or k141_134_26 or k141_67_15 | -
GK1: Guanylate kinase (GMP:ATP) | ATP + GMP <-> ADP + GDP | cytosol | 2.7.4.8 | k141_43_28 | -
NTD9: 5'-nucleotidase (GMP) | GMP + H2O -> Guanosine + Phosphate | cytosol | 3.1.3.5 | k141_134_15 or k141_21_11 or k141_23_177 or k141_23_82 or k141_24_140 or k141_46_426 or k141_73_75 | -
GSNK: Guanosine kinase | ATP + Guanosine -> ADP + GMP + H+ | cytosol | 2.7.1.73 | k141_134_18 | -
PYNP2r: Pyrimidine-nucleoside phosphorylase (uracil) | Phosphate + Uridine <-> Alpha-D-Ribose 1-phosphate + Uracil | cytosol | 2.4.2.2, 2.4.2.3 | k141_101_153 or k141_86_18 | -
DURADx: Dihydrouracil dehydrogenase (NAD) | 5,6-dihydrouracil + NAD+ <-> H+ + NADH + Uracil | cytosol | 1.3.1.1 | k141_70_69 or k141_70_70 or (k141_70_69 and k141_70_70) | -
PYROX: Pyrimidine oxygenase | H+ + NADH + O2 + Uracil -> NAD+ + Ureidoacrylate peracid | cytosol | - | k141_32_17 or (k141_32_12 and k141_32_17) | -
URACPAH: Peroxyureidoacrylate hydrolase | H2O + Ureidoacrylate peracid -> Carbamate + H+ + Peroxyaminoacrylate | cytosol | 3.5.1.110 | k141_32_13 | -
CBMD: Carbamate deaminase | Carbamate + 2 H+ -> CO2 + Ammonium | cytosol | 3.5.1.110, 4.2.1.104 | none (spontaneous) | -
POAACR: Peroxyaminoacrylate reductase | NADH + Peroxyaminoacrylate -> 3-Aminoacrylate + H2O + NAD+ | cytosol | - | k141_32_14 | -
3AMACHYD: 3-aminoacrylate hydrolase | 3-Aminoacrylate + H2O + H+ -> Malonate semialdehyde + Ammonium | cytosol | 3.5.1.- | k141_32_15 | -
UPPRT: Uracil phosphoribosyltransferase | 5-Phospho-alpha-D-ribose 1-diphosphate + Uracil -> Diphosphate + UMP | cytosol | 2.4.2.9 | k141_116_232 | -
NTD2: 5'-nucleotidase (UMP) | H2O + UMP -> Phosphate + Uridine | cytosol | 3.1.3.5 | k141_101_144 or k141_134_15 or k141_21_11 or k141_23_82 or k141_46_426 or k141_73_75 | -
URIK1: Uridine kinase  ATPUridine | ATP + Uridine -> ADP + H+ + UMP | cytosol | 2.7.1.213, 2.7.1.48 | k141_26_8 | -
UMPK: UMP kinase | ATP + UMP <-> ADP + UDP | cytosol | 2.7.4.14, 2.7.4.22, 2.7.4.4 | k141_101_306 or k141_101_341 or k141_74_43 or (k141_101_341 and k141_74_43) | -
URIK2: Uridine kinase (GTP:Uridine) | GTP + Uridine -> GDP + H+ + UMP | cytosol | 2.7.1.48 | k141_26_8 | -
INSK: Insosine kinase | ATP + Inosine -> ADP + H+ + IMP | cytosol | 2.7.1.73 | k141_134_18 | -
AP4AS: Ap4A synthetase | 2 ATP + H+ -> P1,P4-Bis(5'-adenosyl) tetraphosphate + Diphosphate | cytosol | 2.7.7 | k141_129_127 or k141_46_265 | -
AP4AH: Ap4A hydrolase | P1,P4-Bis(5'-adenosyl) tetraphosphate + H2O -> 2 ADP + 2 H+ | cytosol | 3.6.1.41 | k141_101_225 | -
ATPHs: ATP amine hydrolysis (spontaneous) | ATP + H2O + H+ -> ITP + Ammonium | cytosol | 3.5.4.17, 3.5.4.18 | none (spontaneous) | -
ADK4: Adentylate kinase (ITP) | AMP + ITP <-> ADP + IDP | cytosol | - | k141_134_21 | -
NTP10: Nucleoside-triphosphatase (ITP) | H2O + ITP -> H+ + IDP + Phosphate | cytosol | 3.6.1.5 | k141_101_170 or k141_129_158 | -
NTPP9: Nucleoside triphosphate pyrophosphorylase (itp) | H2O + ITP -> H+ + IMP + Diphosphate | cytosol | 3.6.1.-, 3.6.1.8, 3.6.1.9 | k141_46_195 or k141_46_385 | -
CSND: Cytosine deaminase | Cytosine + H2O + H+ -> Ammonium + Uracil | cytosol | 3.5.4.1 | k141_116_297 or k141_120_16 | -
CYTK1: Cytidylate kinase (CMP) | ATP + CMP <-> ADP + CDP | cytosol | 2.7.4.14, 2.7.4.25 | k141_101_306 or k141_74_43 | -
CDPPH: CDP phosphohydrolase | CDP + H2O -> CMP + H+ + Phosphate | cytosol | 3.6.1.5, 3.6.1.6 | k141_43_79 | -
NDPK3: Nucleoside-diphosphate kinase (ATP:CDP) | ATP + CDP <-> ADP + CTP | cytosol | 2.7.4.6 | k141_116_256 or k141_134_21 or k141_41_294 | -
NTP5: Nucleoside-triphosphatase (CTP) | CTP + H2O -> CDP + H+ + Phosphate | cytosol | 3.6.1.15, 3.6.1.5 | k141_129_158 or k141_43_53 | -
PYK4: Pyruvate kinase(4) | CDP + H+ + Phosphoenolpyruvate -> CTP + Pyruvate | cytosol | 2.7.1.40 | k141_41_114 or k141_41_294 | -
NTPP4: Nucleoside triphosphate pyrophosphorylase (ctp) | CTP + H2O -> CMP + H+ + Diphosphate | cytosol | 3.6.1.65, 3.6.1.8, 3.6.1.9 | k141_41_211 or k141_46_385 | -
RNTR3: Ribonucleoside triphosphate reductase  CTP | CTP + Reduced thioredoxin -> DCTP + H2O + Oxidized thioredoxin | cytosol | 1.17.4.2 | k141_101_8 or k141_121_17 | -
DCTPD: DCTP deaminase | DCTP + H2O + H+ -> DUTP + Ammonium | cytosol | 3.5.4.13 | k141_26_9 | -
DUTPDP: DUTP diphosphatase | DUTP + H2O -> DUMP + H+ + Diphosphate | cytosol | 3.6.1.-, 3.6.1.23, 3.6.1.9 | k141_116_3 or k141_43_56 or k141_46_385 | -
NTD1: 5'-nucleotidase (dUMP) | DUMP + H2O -> Deoxyuridine + Phosphate | cytosol | 3.1.3.5, 3.1.3.89 | k141_101_144 or k141_116_41 or k141_21_11 or k141_23_177 or k141_46_426 | -
DURIK1: Deoxyuridine kinase (ATP:Deoxyuridine) | ATP + Deoxyuridine -> ADP + DUMP + H+ | cytosol | 2.7.1.145, 2.7.1.21 | k141_37_73 | -
TMDS: Thymidylate synthase | DUMP + 5,10-Methylenetetrahydrofolate -> 7,8-Dihydrofolate + DTMP | cytosol | 2.1.1.45 | k141_46_344 | -
DTMPK: DTMP kinase | ATP + DTMP <-> ADP + DTDP | cytosol | 2.7.4.12, 2.7.4.13, 2.7.4.9 | k141_128_72 | -
NDPK4: Nucleoside-diphosphate kinase (ATP:dTDP) | ATP + DTDP <-> ADP + DTTP | cytosol | 2.7.4.6 | k141_116_256 or k141_134_21 | -
NTPP7: Nucleoside triphosphate pyrophosphorylase (dttp) | DTTP + H2O -> DTMP + H+ + Diphosphate | cytosol | 3.6.1.19, 3.6.1.9 | k141_109_26 or k141_116_3 or k141_46_385 | -
NTD5: 5'-nucleotidase (dTMP) | DTMP + H2O -> Phosphate + Thymidine | cytosol | 3.1.3.35, 3.1.3.5, 3.1.3.89 | k141_101_144 or k141_116_41 or k141_21_11 or k141_23_177 or k141_46_426 or k141_73_75 | -
TMDK1: Thymidine kinase (ATP:thymidine) | ATP + Thymidine -> ADP + DTMP + H+ | cytosol | 2.7.1.145, 2.7.1.21 | k141_37_73 | -
PYK6: RE2954 | DTDP + H+ + Phosphoenolpyruvate -> DTTP + Pyruvate | cytosol | - | k141_41_114 | -
URIDK2r: Uridylate kinase (dUMP) | ATP + DUMP <-> ADP + DUDP | cytosol | 2.7.4.13, 2.7.4.4, 2.7.4.9 | k141_101_341 or k141_128_72 or k141_74_43 | -
NDPK6: Nucleoside-diphosphate kinase (ATP:dUDP) | ATP + DUDP <-> ADP + DUTP | cytosol | 2.7.4.6 | k141_116_256 or k141_134_21 | -
NDPK7: Nucleoside-diphosphate kinase (ATP:dCDP) | ATP + DCDP <-> ADP + DCTP | cytosol | 2.7.4.6 | k141_116_256 or k141_134_21 | -
NTPP3: Nucleoside triphosphate pyrophosphorylase (dctp) | DCTP + H2O -> DCMP + H+ + Diphosphate | cytosol | 3.6.1.12, 3.6.1.65, 3.6.1.9 | k141_116_3 or k141_41_211 or k141_46_385 | -
CYTK2: Cytidylate kinase (dCMP) | ATP + DCMP <-> ADP + DCDP | cytosol | 2.7.4.13, 2.7.4.14, 2.7.4.25 | k141_74_43 | -
NTD3: 5'-nucleotidase (dCMP) | DCMP + H2O -> Deoxycytidine + Phosphate | cytosol | 3.1.3.5, 3.1.3.89 | k141_116_41 or k141_21_11 or k141_23_177 or k141_46_426 or k141_73_75 | -
DCYTD: Deoxycytidine deaminase | Deoxycytidine + H2O + H+ -> Deoxyuridine + Ammonium | cytosol | 3.5.4.5 | k141_70_66 | -
RNTR3c: Ribonucleoside-triphosphate reductase (CTP) (flavodoxin) | CTP + Flavodoxin (reduced) - obsolete -> DCTP + Flavodoxin (oxidized) - obsolete + H2O | cytosol | - | (k141_101_8 and k141_23_92) or (k141_101_8 and k141_46_260) or (k141_101_7 and k141_101_8 and k141_23_92 and k141_73_55) or (k141_101_7 and k141_101_8 and k141_46_260 and k141_73_55) | -
RNDR3: Ribonucleoside-diphosphate reductase (CDP) | CDP + Reduced thioredoxin -> DCDP + H2O + Oxidized thioredoxin | cytosol | 1.17.4.1 | k141_121_17 or k141_127_6 or (k141_121_17 and k141_70_156) or (k141_124_48 and k141_70_156) or (k141_127_6 and k141_70_156) or (k141_46_490 and k141_46_491) or (k141_70_156 and k141_70_157) or (k141_121_17 and k141_70_156 and k141_70_157) or (k141_127_6 and k141_70_156 and k141_70_157) or (k141_46_490 and k141_46_491 and k141_46_492) | -
RNDR3b: Ribonucleoside-diphosphate reductase (CDP) (glutaredoxin) | CDP + Glutaredoxin (reduced) -> DCDP + Glutaredoxin (oxidized) + H2O | cytosol | - | k141_41_315 or (k141_128_37 and k141_46_490 and k141_46_491) or (k141_41_315 and k141_46_490 and k141_46_491) or (k141_43_83 and k141_46_490 and k141_46_491) or (k141_45_38 and k141_46_490 and k141_46_491) | -
DGUNC: Diguanylate cyclase | 2 GTP -> Cyclic diguanosine monophosphate + 2 Diphosphate | cytosol | - | k141_134_111 or k141_20_4 or k141_26_7 or k141_37_123 or k141_37_167 or k141_41_178 or k141_41_185 or k141_41_186 or k141_41_22 or k141_57_11 or k141_57_25 or k141_57_32 or k141_57_33 | -
GTPH1: GTP diphosphohydrolase | GTP + 2 H2O -> GMP + 2 H+ + 2 Phosphate | cytosol | 3.6.1.5 | k141_43_26 | -
GTPHs: GTP amine hydrolysis (spontaneous) | GTP + H2O + H+ -> Ammonium + XTP | cytosol | - | none (spontaneous) | -
NTPP11: Nucleoside triphosphate pyrophosphorylase (xtp) | H2O + XTP -> H+ + Diphosphate + Xanthosine 5'-phosphate | cytosol | 3.6.1.-, 3.6.1.66 | k141_46_195 or k141_46_385 | -
GUACYC: Guanylate cyclase | GTP -> 3',5'-Cyclic GMP + Diphosphate | cytosol | 4.6.1.1, 4.6.1.2 | k141_37_123 or k141_37_167 or k141_79_46 | -
PDE4: 3',5'-cyclic-nucleotide phosphodiesterase | 3',5'-Cyclic GMP + H2O -> GMP + H+ | cytosol | 3.1.4.17, 3.1.4.35 | k141_128_117 or k141_20_5 or k141_26_7 or k141_37_123 | -
LDGUNPD: Linear diguanylate phosphodiesterase | 5-Phosphoguanylyl(3->5)guanosine + H2O -> 2 GMP + H+ | cytosol | - | k141_37_123 | -
NDP3: Nucleoside diphosphatase  GDP | GDP + H2O -> GMP + H+ + Phosphate | cytosol | 3.6.1.42, 3.6.1.5, 3.6.1.6 | k141_128_108 or k141_43_79 | -
NDP7: Nucleoside diphosphatase  UDP | H2O + UDP -> H+ + Phosphate + UMP | cytosol | 3.1.3.2, 3.6.1.5, 3.6.1.6, 3.6.1.9 | k141_43_79 | -
NDPK1: Nucleoside-diphosphate kinase (ATP:GDP) | ATP + GDP <-> ADP + GTP | cytosol | 2.7.4.6 | k141_116_256 or k141_134_21 or k141_41_294 | -
NDPK2: Nucleoside-diphosphate kinase (ATP:UDP) | ATP + UDP <-> ADP + UTP | cytosol | 2.7.4.6 | k141_116_256 or k141_134_21 | -
NTPP8: Nucleoside triphosphate pyrophosphorylase (utp) | H2O + UTP -> H+ + Diphosphate + UMP | cytosol | 3.6.1.8, 3.6.1.9 | k141_109_26 or k141_46_385 | -
RNTR4: Ribonucleoside triphosphate reductase  UTP | Reduced thioredoxin + UTP -> DUTP + H2O + Oxidized thioredoxin | cytosol | 1.17.4.2 | k141_101_8 or k141_121_17 | -
RNTR4c: Ribonucleoside-triphosphate reductase (UTP) (flavodoxin) | Flavodoxin (reduced) - obsolete + UTP -> DUTP + Flavodoxin (oxidized) - obsolete + H2O | cytosol | - | (k141_101_8 and k141_23_92) or (k141_101_8 and k141_46_260) or (k141_101_7 and k141_101_8 and k141_23_92 and k141_73_55) or (k141_101_7 and k141_101_8 and k141_46_260 and k141_73_55) | -
NNATr: Nicotinate-nucleotide adenylyltransferase | ATP + H+ + Nicotinate D-ribonucleotide <-> Deamino-NAD+ + Diphosphate | cytosol | 2.7.7.1, 2.7.7.18 | k141_23_57 | -
NTD10pp: 5'-nucleotidase (XMP) | H2O + Xanthosine 5'-phosphate -> Phosphate + Xanthosine | periplasm | 3.1.3.5 | k141_129_50 or k141_134_15 | -
NTD11pp: 5'-nucleotidase (IMP) | H2O + IMP -> Inosine + Phosphate | periplasm | 3.1.3.5, 3.1.3.99 | k141_129_50 or k141_134_15 | -
NTD12pp: 5'-nucleotidase (dIMP) (periplasm) | DIMP C10H12N4O7P + H2O -> Deoxyinosine + Phosphate | periplasm | - | k141_129_50 or k141_134_15 | -
NTD1pp: 5'-nucleotidase (dUMP) | DUMP + H2O -> Deoxyuridine + Phosphate | periplasm | 3.1.3.5, 3.1.3.89 | k141_129_50 or k141_134_15 | -
NTD2pp: 5'-nucleotidase (UMP) | H2O + UMP -> Phosphate + Uridine | periplasm | 3.1.3.5 | k141_129_50 or k141_134_113 or k141_134_15 | -
NTD3pp: 5'-nucleotidase (dCMP) | DCMP + H2O -> Deoxycytidine + Phosphate | periplasm | 3.1.3.5, 3.1.3.89 | k141_129_50 or k141_134_15 | -
NTD4: 5'-nucleotidase (CMP) | CMP + H2O -> Cytidine + Phosphate | cytosol | 3.1.3.5, 3.1.3.91 | k141_134_15 or k141_21_11 or k141_23_82 or k141_46_426 or k141_73_75 | -
CYTD: Cytidine deaminase | Cytidine + H2O + H+ -> Ammonium + Uridine | cytosol | 3.5.4.5 | k141_70_66 | -
CYTDK1: ATP:cytidine 5'-phosphotransferase | ATP + Cytidine -> ADP + CMP + H+ | cytosol | 2.7.1.213, 2.7.1.48 | k141_26_8 | -
CYTDK2: Cytidine kinase (GTP) | Cytidine + GTP -> CMP + GDP + H+ | cytosol | 2.7.1.213, 2.7.1.48 | k141_26_8 | -
NTD4pp: 5'-nucleotidase (CMP) | CMP + H2O -> Cytidine + Phosphate | periplasm | 3.1.3.5, 3.1.3.91 | k141_129_50 or k141_134_113 or k141_134_15 | -
NTD5pp: 5'-nucleotidase (dTMP) | DTMP + H2O -> Phosphate + Thymidine | periplasm | 3.1.3.35, 3.1.3.5, 3.1.3.89 | k141_129_50 or k141_134_15 | -
NTD6pp: 5'-nucleotidase (dAMP) | DAMP + H2O -> Deoxyadenosine + Phosphate | periplasm | 3.1.3.5, 3.1.3.89 | k141_129_50 or k141_134_15 | -
NTD7: 5'-nucleotidase (AMP) | AMP + H2O -> Adenosine + Phosphate | cytosol | 3.1.3.5 | k141_134_15 or k141_21_11 or k141_23_177 or k141_23_82 or k141_24_140 or k141_46_426 or k141_73_75 | -
ADA: Adenosine deaminase | Adenosine + H2O + H+ -> Inosine + Ammonium | cytosol | 3.5.4.4 | k141_116_297 or k141_41_347 | -
ADNK1: Adenosine kinase | Adenosine + ATP -> ADP + AMP + H+ | cytosol | 2.7.1.20, 2.7.1.74 | k141_116_98 or k141_134_21 or k141_41_199 | -
NTD7pp: 5'-nucleotidase (AMP) | AMP + H2O -> Adenosine + Phosphate | periplasm | 3.1.3.5 | k141_129_50 or k141_134_113 or k141_134_15 | -
NTD8pp: 5'-nucleotidase (dGMP) | DGMP + H2O -> Deoxyguanosine + Phosphate | periplasm | 3.1.3.5, 3.1.3.89 | k141_129_50 or k141_134_15 | -
NTD9pp: 5'-nucleotidase (GMP) | GMP + H2O -> Guanosine + Phosphate | periplasm | 3.1.3.5 | k141_129_50 or k141_134_113 or k141_134_15 | -
NTP3: Nucleoside-triphosphatase (GTP) | GTP + H2O -> GDP + H+ + Phosphate | cytosol | 3.6.1.15, 3.6.1.5, 3.6.5.1, 3.6.5.2, 3.6.5.3, 3.6.5.4, 3.6.5.5, 3.6.5.6 | k141_101_112 or k141_129_158 or k141_129_167 or k141_24_194 or k141_43_102 or k141_46_236 or k141_46_444 or k141_70_97 or (k141_24_194 and k141_46_195 and k141_89_4) | -
NTP3pp: Nucleoside-triphosphatase (GTP) (periplasm) | GTP + H2O -> GDP + H+ + Phosphate | periplasm | 3.6.1.15, 3.6.1.5, 3.6.5.1, 3.6.5.2, 3.6.5.3, 3.6.5.4, 3.6.5.5, 3.6.5.6 | k141_32_35 | -
NTPP2: Nucleoside triphosphate pyrophosphorylase (gtp) | GTP + H2O -> GMP + H+ + Diphosphate | cytosol | 3.6.1.-, 3.6.1.8, 3.6.1.9 | k141_101_273 or k141_46_385 or (k141_46_490 and k141_46_491) | -
NTPP6: Nucleoside triphosphate pyrophosphorylase (atp) | ATP + H2O -> AMP + H+ + Diphosphate | cytosol | 3.6.1.8, 3.6.1.9 | k141_46_385 or k141_74_38 | -
NTPTP2: Nucleoside triphosphate tripolyhydrolase | GTP + H2O -> Guanosine + Inorganic triphosphate | cytosol | - | k141_101_332 | -
PYK2: Pyruvate kinase(2) | H+ + Phosphoenolpyruvate + UDP -> Pyruvate + UTP | cytosol | 2.7.1.40 | k141_41_114 or k141_41_294 | -
PYK3: Pyruvate kinase(3) | GDP + H+ + Phosphoenolpyruvate -> GTP + Pyruvate | cytosol | 2.7.1.40 | k141_41_114 or k141_41_294 | -
RNDR1: Ribonucleoside-diphosphate reductase (ADP) | ADP + Reduced thioredoxin -> DADP + H2O + Oxidized thioredoxin | cytosol | 1.17.4.1 | k141_121_17 or k141_127_6 or (k141_121_17 and k141_70_156) or (k141_124_48 and k141_70_156) or (k141_127_6 and k141_70_156) or (k141_46_490 and k141_46_491) or (k141_70_156 and k141_70_157) or (k141_121_17 and k141_70_156 and k141_70_157) or (k141_127_6 and k141_70_156 and k141_70_157) or (k141_46_490 and k141_46_491 and k141_46_492) | -
DADK: Deoxyadenylate kinase | ATP + DAMP <-> ADP + DADP | cytosol | 2.7.4.11, 2.7.4.13, 2.7.4.3 | k141_134_21 | -
NDPK8: Nucleoside-diphosphate kinase (ATP:dADP) | ATP + DADP <-> ADP + DATP | cytosol | 2.7.4.6 | k141_116_256 or k141_134_21 | -
DATPHs: DATP amine hydrolysis (spontaneous) | DATP + H2O + H+ -> DITP(4-) + Ammonium | cytosol | - | none (spontaneous) | -
NTP11: Nucleoside-triphosphatase (dITP) | DITP(4-) + H2O -> DIDP; 2'-deoxyinosine-5'-diphosphate(3-) + H+ + Phosphate | cytosol | - | k141_101_170 or k141_46_195 | -
NTPP10: Nucleoside triphosphate pyrophosphorylase (ditp) | DITP(4-) + H2O -> DIMP C10H12N4O7P + H+ + Diphosphate | cytosol | 3.6.1.-, 3.6.1.66 | k141_46_195 or k141_46_385 | -
NTD12: 5'-nucleotidase (dIMP) | DIMP C10H12N4O7P + H2O -> Deoxyinosine + Phosphate | cytosol | - | k141_116_41 or k141_23_177 or k141_24_140 or k141_46_426 | -
NTPP5: Nucleoside triphosphate pyrophosphorylase (datp) | DATP + H2O -> DAMP + H+ + Diphosphate | cytosol | 3.6.1.19, 3.6.1.9 | k141_41_103 or k141_46_385 | -
NTD6: 5'-nucleotidase (dAMP) | DAMP + H2O -> Deoxyadenosine + Phosphate | cytosol | 3.1.3.5, 3.1.3.89 | k141_116_41 or k141_21_11 or k141_23_177 or k141_46_426 or k141_73_75 | -
DADA: Deoxyadenosine deaminase | Deoxyadenosine + H2O + H+ -> Deoxyinosine + Ammonium | cytosol | 3.5.4.4 | k141_116_297 or k141_41_347 | -
RNDR1b: Ribonucleoside-diphosphate reductase (ADP) (glutaredoxin) | ADP + Glutaredoxin (reduced) -> DADP + Glutaredoxin (oxidized) + H2O | cytosol | - | k141_41_315 or (k141_128_37 and k141_46_490 and k141_46_491) or (k141_41_315 and k141_46_490 and k141_46_491) or (k141_43_83 and k141_46_490 and k141_46_491) or (k141_45_38 and k141_46_490 and k141_46_491) | -
RNDR2: Ribonucleoside-diphosphate reductase (GDP) | GDP + Reduced thioredoxin -> DGDP + H2O + Oxidized thioredoxin | cytosol | 1.17.4.1 | k141_121_17 or k141_127_6 or (k141_121_17 and k141_70_156) or (k141_124_48 and k141_70_156) or (k141_127_6 and k141_70_156) or (k141_46_490 and k141_46_491) or (k141_70_156 and k141_70_157) or (k141_121_17 and k141_70_156 and k141_70_157) or (k141_127_6 and k141_70_156 and k141_70_157) or (k141_46_490 and k141_46_491 and k141_46_492) | -
DGK1: Deoxyguanylate kinase (dGMP:ATP) | ATP + DGMP <-> ADP + DGDP | cytosol | 2.7.4.12, 2.7.4.13, 2.7.4.8 | k141_43_28 | -
NDPK5: Nucleoside-diphosphate kinase (ATP:dGDP) | ATP + DGDP <-> ADP + DGTP | cytosol | 2.7.4.6 | k141_116_256 or k141_134_21 | -
NTPP1: Nucleoside triphosphate pyrophosphorylase (dgtp) | DGTP + H2O -> DGMP + H+ + Diphosphate | cytosol | 3.6.1.-, 3.6.1.19, 3.6.1.9 | k141_101_273 or k141_46_385 | -
NTD8: 5'-nucleotidase (dGMP) | DGMP + H2O -> Deoxyguanosine + Phosphate | cytosol | 3.1.3.5, 3.1.3.89 | k141_116_41 or k141_21_11 or k141_23_177 or k141_24_140 or k141_46_426 or k141_73_75 | -
NTPTP1: Nucleoside triphosphate tripolyhydrolase | DGTP + H2O -> Deoxyguanosine + Inorganic triphosphate | cytosol | 3.1.5.1 | k141_101_332 | -
RNDR2b: Ribonucleoside-diphosphate reductase (GDP) (glutaredoxin) | GDP + Glutaredoxin (reduced) -> DGDP + Glutaredoxin (oxidized) + H2O | cytosol | - | k141_41_315 or (k141_128_37 and k141_46_490 and k141_46_491) or (k141_41_315 and k141_46_490 and k141_46_491) or (k141_43_83 and k141_46_490 and k141_46_491) or (k141_45_38 and k141_46_490 and k141_46_491) | -
RNDR4: Ribonucleoside-diphosphate reductase (UDP) | Reduced thioredoxin + UDP -> DUDP + H2O + Oxidized thioredoxin | cytosol | 1.17.4.1 | k141_121_17 or k141_127_6 or k141_46_385 or (k141_121_17 and k141_70_156) or (k141_124_48 and k141_70_156) or (k141_127_6 and k141_70_156) or (k141_46_490 and k141_46_491) or (k141_70_156 and k141_70_157) or (k141_121_17 and k141_70_156 and k141_70_157) or (k141_127_6 and k141_70_156 and k141_70_157) or (k141_46_490 and k141_46_491 and k141_46_492) | -
RNDR4b: Ribonucleoside-diphosphate reductase (UDP) (glutaredoxin) | Glutaredoxin (reduced) + UDP -> DUDP + Glutaredoxin (oxidized) + H2O | cytosol | - | k141_41_315 or (k141_128_37 and k141_46_490 and k141_46_491) or (k141_41_315 and k141_46_490 and k141_46_491) or (k141_43_83 and k141_46_490 and k141_46_491) or (k141_45_38 and k141_46_490 and k141_46_491) | -
RNTR1: Ribonucleoside triphosphate reductase  ATP | ATP + Reduced thioredoxin -> DATP + H2O + Oxidized thioredoxin | cytosol | 1.17.4.2 | k141_101_8 or k141_121_17 | -
RNTR1c: Ribonucleoside-triphosphate reductase (ATP) (flavodoxin) | ATP + Flavodoxin (reduced) - obsolete -> DATP + Flavodoxin (oxidized) - obsolete + H2O | cytosol | - | (k141_101_8 and k141_23_92) or (k141_101_8 and k141_46_260) or (k141_101_7 and k141_101_8 and k141_23_92 and k141_73_55) or (k141_101_7 and k141_101_8 and k141_46_260 and k141_73_55) | -
RNTR2: Ribonucleoside triphosphate reductase  GTP | GTP + Reduced thioredoxin -> DGTP + H2O + Oxidized thioredoxin | cytosol | 1.17.4.2 | k141_101_8 or k141_121_17 | -
RNTR2c: Ribonucleoside-triphosphate reductase (GTP) (flavodoxin) | Flavodoxin (reduced) - obsolete + GTP -> DGTP + Flavodoxin (oxidized) - obsolete + H2O | cytosol | - | (k141_101_8 and k141_23_92) or (k141_101_8 and k141_46_260) or (k141_101_7 and k141_101_8 and k141_23_92 and k141_73_55) or (k141_101_7 and k141_101_8 and k141_46_260 and k141_73_55) | -

Genes: k141_21_11, k141_32_15, k141_134_113, k141_46_426, k141_116_297, k141_41_347, k141_43_3, k141_134_21, k141_86_49, k141_94_88, k141_116_98, k141_41_199, k141_101_297, k141_134_26, k141_26_70, k141_101_225, k141_129_127, k141_46_265, k141_43_79, k141_120_16, k141_70_66, k141_26_8, k141_101_306, k141_74_43, k141_26_9, k141_43_28, k141_134_111, k141_20_4, k141_26_7, k141_37_123, k141_37_167, k141_41_178, k141_41_185, k141_41_186, k141_41_22, k141_57_11, k141_57_25, k141_57_32, k141_57_33, k141_128_72, k141_70_69, k141_70_70, k141_37_73, k141_101_153, k141_101_155, k141_86_18, k141_116_3, k141_43_56, k141_46_385, k141_134_18, k141_43_26, k141_79_46, k141_46_272, k141_67_15, k141_46_274, k141_46_280, k141_46_287, k141_46_289, k141_46_275, k141_46_288, k141_67_4, k141_101_206, k141_23_69, k141_70_85, k141_128_108, k141_116_256, k141_41_294, k141_23_57, k141_101_144, k141_116_41, k141_23_177, k141_134_15, k141_73_75, k141_129_50, k141_24_140, k141_23_82, k141_101_170, k141_129_158, k141_46_195, k141_101_112, k141_129_167, k141_24_194, k141_43_102, k141_46_236, k141_46_444, k141_70_97, k141_89_4, k141_32_35, k141_43_53, k141_101_273, k141_46_490, k141_46_491, k141_41_211, k141_41_103, k141_74_38, k141_109_26, k141_101_332, k141_20_5, k141_46_91, k141_128_117, k141_32_14, k141_41_114, k141_32_17, k141_32_12, k141_121_17, k141_127_6, k141_70_156, k141_124_48, k141_70_157, k141_46_492, k141_41_315, k141_128_37, k141_43_83, k141_45_38, k141_101_8, k141_23_92, k141_46_260, k141_101_7, k141_73_55, k141_46_344, k141_101_341, k141_116_232, k141_32_13, k141_67_2